Reactions with no subsystem in Leadbetterella byssophila (strain DSM 17132 / KACC 11308 / 4M15) (part 5 of 5)
Subsystem of Path2Models BMID000000141496, a genome-scale metabolic model of Leadbetterella byssophila (strain DSM 17132 / KACC 11308 / 4M15). It holds 623 reactions and 471 genes.

620. MNXR24324_i, EC 3.1.13.1
   AMP + RNase II substrate with no poly-A tail ⇌ RNase II poly-A substrate mRNA  (intracellular)
   Genes: MetaCyc_GHFA_3568_MONOMER or MetaCyc_GHFA_2492_MONOMER

621. BIOMASS_REACTION
   glycine + L-tyrosine zwitterion + L-aspartate(1-) + L-lysinium(1+) + L-threonine zwitterion + L-isoleucine zwitterion + L-leucine zwitterion + L-valine zwitterion + L-argininium(1+) + L-asparagine zwitterion + glutamate(1-) + L-glutamine zwitterion + L-proline + L-histidine zwitterion + L-alanine zwitterion + L-serine + L-cysteine zwitterion + L-methionine zwitterion + L-phenylalanine + L-tryptophan zwitterion + AMP + GMP(3-) + CMP + UMP(2-) + dAMP + dGMP(2-) + dCMP(2-) + dTMP + glycogen + ATP → ADP + phosphate + biomass  (biomass)

622. MNXR61766_i, EC 3.4.19.5
   H2O + protein polypeptide chain ⇌ aspartate(1-) + protein polypeptide chain  (intracellular)
   Genes: MetaCyc_GHFA_1534_MONOMER

623. MNXR20651_i, EC 2.7.4.1
   ATP + long chain polyphosphate ⇌ long chain polyphosphate + ADP  (intracellular)
   Genes: MetaCyc_GHFA_2730_MONOMER